Carbon metabolism - Dysgonomonas sp. HDW5A
KEGG pathway dys01200
Organism: Dysgonomonas sp. HDW5A (Prokaryotes > Bacteria > Bacteroidota > Dysgonomonas)
The steps and any description are KEGG's general ones. This genome's genes are matched to them by orthology.
Class: Pathway map

Glycolysis (Embden-Meyerhof pathway), glucose => pyruvate (module M00001, complete in this genome)
1) alpha-D-Glucose => alpha-D-Glucose 6-phosphate. ATP + alpha-D-Glucose <=> ADP + alpha-D-Glucose 6-phosphate (R01786, EC 2.7.1.1, 2.7.1.2). Catalysed by hexokinase: G7050_04690; glucokinase: G7050_00970, G7050_10175, G7050_14400, G7050_15555.
2) alpha-D-Glucose 6-phosphate <=> D-Fructose 6-phosphate (R13199, EC 5.3.1.9). Catalysed by glucose-6-phosphate isomerase: G7050_02920.
3) D-Fructose 6-phosphate => D-Fructose 1,6-bisphosphate. ATP + D-Fructose 6-phosphate <=> ADP + D-Fructose 1,6-bisphosphate (R00756, EC 2.7.1.11). Catalysed by 6-phosphofructokinase 1: pfkA (G7050_13050).
4) D-Fructose 1,6-bisphosphate <=> Glycerone phosphate + D-Glyceraldehyde 3-phosphate (R01068, EC 4.1.2.13). Catalysed by fructose-bisphosphate aldolase, class II: G7050_13700; fructose-bisphosphate aldolase, class I: G7050_14720.
5) Glycerone phosphate <=> D-Glyceraldehyde 3-phosphate. D-Glyceraldehyde 3-phosphate <=> Glycerone phosphate (R01015, EC 5.3.1.1). Catalysed by triosephosphate isomerase (TIM): G7050_06340.
6) D-Glyceraldehyde 3-phosphate <=> 3-Phospho-D-glyceroyl phosphate. D-Glyceraldehyde 3-phosphate + Orthophosphate + NAD+ <=> 3-Phospho-D-glyceroyl phosphate + NADH + H+ (R01061, EC 1.2.1.12). Catalysed by glyceraldehyde 3-phosphate dehydrogenase (phosphorylating): gap (G7050_00890), gap (G7050_10840).
7) 3-Phospho-D-glyceroyl phosphate <=> 3-Phospho-D-glycerate. ATP + 3-Phospho-D-glycerate <=> ADP + 3-Phospho-D-glyceroyl phosphate (R01512, EC 2.7.2.3). Catalysed by phosphoglycerate kinase: G7050_02210.
8) 3-Phospho-D-glycerate <=> 2-Phospho-D-glycerate. 2-Phospho-D-glycerate <=> 3-Phospho-D-glycerate (R01518, EC 5.4.2.11, 5.4.2.12). Catalysed by 2,3-bisphosphoglycerate-dependent phosphoglycerate mutase: gpmA (G7050_09280); 2,3-bisphosphoglycerate-independent phosphoglycerate mutase: G7050_05815.
9) 2-Phospho-D-glycerate <=> Phosphoenolpyruvate. 2-Phospho-D-glycerate <=> Phosphoenolpyruvate + H2O (R00658, EC 4.2.1.11). Catalysed by enolase 1/2/3: eno (G7050_03735).
10) Phosphoenolpyruvate => Pyruvate. ATP + Pyruvate <=> ADP + Phosphoenolpyruvate (R00200, EC 2.7.1.40). Catalysed by pyruvate kinase: pyk (G7050_05745).

Pentose phosphate pathway, oxidative phase, glucose-6P => ribulose-5P (module M00006, complete in this genome)
1) beta-D-Glucose 6-phosphate => D-Glucono-1,5-lactone 6-phosphate. beta-D-Glucose 6-phosphate + NADP+ <=> D-Glucono-1,5-lactone 6-phosphate + NADPH + H+ (R02736, EC 1.1.1.363, 1.1.1.49). Catalysed by glucose-6-phosphate 1-dehydrogenase: zwf (G7050_09305). Alternatively: beta-D-Glucose 6-phosphate + NAD+ <=> D-Glucono-1,5-lactone 6-phosphate + NADH + H+ (R10907, EC 1.1.1.363). Catalysed by glucose-6-phosphate 1-dehydrogenase: zwf.
2) D-Glucono-1,5-lactone 6-phosphate => 6-Phospho-D-gluconate. D-Glucono-1,5-lactone 6-phosphate + H2O <=> 6-Phospho-D-gluconate (R02035, EC 3.1.1.31). Catalysed by 6-phosphogluconolactonase: pgl (G7050_09310); 6-phosphogluconolactonase: G7050_17005.
3) 6-Phospho-D-gluconate => D-Ribulose 5-phosphate. 6-Phospho-D-gluconate + NADP+ <=> D-Ribulose 5-phosphate + CO2 + NADPH + H+ (R01528, EC 1.1.1.44). Catalysed by 6-phosphogluconate dehydrogenase: gnd (G7050_09300). Alternatively: 6-Phospho-D-gluconate + NAD+ <=> D-Ribulose 5-phosphate + CO2 + NADH + H+ (R10221, EC 1.1.1.343). Catalysed by 6-phosphogluconate dehydrogenase: gnd.

Glycine cleavage system (module M00621, complete in this genome)
1) Glycine + Lipoylprotein <=> [Protein]-S8-aminomethyldihydrolipoyllysine + CO2 (R03425, EC 1.4.4.2). Catalysed by glycine cleavage system P protein (glycine dehydrogenase) subunit 1: G7050_00565; glycine cleavage system P protein (glycine dehydrogenase) subunit 2: G7050_00560.
2) [Protein]-S8-aminomethyldihydrolipoyllysine + Tetrahydrofolate <=> Dihydrolipoylprotein + 5,10-Methylenetetrahydrofolate + Ammonia (R04125, EC 2.1.2.10). Catalysed by glycine cleavage system T protein (aminomethyltransferase): gcvT (G7050_00575).
3) Dihydrolipoylprotein => Lipoylprotein. Dihydrolipoylprotein + NAD+ <=> Lipoylprotein + NADH + H+ (R03815, EC 1.8.1.4). Catalysed by dihydrolipoyl dehydrogenase: lpdA (G7050_00555).
4) From the substrate of step 2: Glycine + Tetrahydrofolate => Ammonia + 5,10-Methylenetetrahydrofolate. Glycine + Tetrahydrofolate + NAD+ <=> 5,10-Methylenetetrahydrofolate + Ammonia + CO2 + NADH + H+ (R01221, EC 1.4.1.27). Catalysed by glycine cleavage system P protein (glycine dehydrogenase) subunit 1: G7050_00565; glycine cleavage system P protein (glycine dehydrogenase) subunit 2: G7050_00560; dihydrolipoyl dehydrogenase: lpdA; glycine cleavage system T protein (aminomethyltransferase): gcvT; glycine cleavage system H protein: gcvH (G7050_00570).

Serine biosynthesis, glycerate-3P => serine (module M00020, complete in this genome)
1) 3-Phospho-D-glycerate => 3-Phosphonooxypyruvate. 3-Phospho-D-glycerate + NAD+ <=> 3-Phosphonooxypyruvate + NADH + H+ (R01513, EC 1.1.1.95). Catalysed by D-3-phosphoglycerate dehydrogenase / 2-oxoglutarate reductase: G7050_03410.
2) 3-Phosphonooxypyruvate => O-Phospho-L-serine. O-Phospho-L-serine + 2-Oxoglutarate <=> 3-Phosphonooxypyruvate + L-Glutamate (R04173, EC 2.6.1.52). Catalysed by phosphoserine aminotransferase: serC (G7050_03415).
3) O-Phospho-L-serine => L-Serine. O-Phospho-L-serine + H2O <=> L-Serine + Orthophosphate (R00582, EC 3.1.3.3). Catalysed by phosphoserine phosphatase: serB (G7050_17390).

Citrate cycle, first carbon oxidation, oxaloacetate => 2-oxoglutarate (module M00010, complete in this genome)
1) Oxaloacetate + Acetyl-CoA <=> Citrate. Citrate + CoA <=> Acetyl-CoA + H2O + Oxaloacetate (R00351, EC 2.3.3.1). Catalysed by citrate synthase: G7050_01405.
2) Citrate => Isocitrate. Citrate <=> cis-Aconitate + H2O (R01325, EC 4.2.1.3). Catalysed by aconitate hydratase: G7050_01420. Then: Isocitrate <=> cis-Aconitate + H2O (R01900, EC 4.2.1.3). Catalysed by aconitate hydratase: G7050_01420. Alternatively: Citrate <=> Isocitrate (R01324, EC 4.2.1.3). Catalysed by aconitate hydratase: G7050_01420.
3) Isocitrate => 2-Oxoglutarate. Isocitrate + NADP+ <=> Oxalosuccinate + NADPH + H+ (R01899, EC 1.1.1.42). Catalysed by isocitrate dehydrogenase: icd (G7050_01410). Then: Oxalosuccinate <=> 2-Oxoglutarate + CO2 (R00268, EC 1.1.1.42). Catalysed by isocitrate dehydrogenase: icd. Alternatively: Isocitrate + NADP+ <=> 2-Oxoglutarate + CO2 + NADPH + H+ (R00267, EC 1.1.1.42). Catalysed by isocitrate dehydrogenase: icd.

Pyruvate oxidation, pyruvate => acetyl-CoA (module M00307, complete in this genome)
1) Pyruvate + Thiamin diphosphate => 2-(alpha-Hydroxyethyl)thiamine diphosphate. Reaction R00014. No gene is listed for this step.
2) 2-(alpha-Hydroxyethyl)thiamine diphosphate + Enzyme N6-(lipoyl)lysine => [Dihydrolipoyllysine-residue acetyltransferase] S-acetyldihydrolipoyllysine + Thiamin diphosphate. Reaction R03270. No gene is listed for this step.
3) [Dihydrolipoyllysine-residue acetyltransferase] S-acetyldihydrolipoyllysine => Acetyl-CoA + Enzyme N6-(dihydrolipoyl)lysine. Reaction R02569. No gene is listed for this step.
Alternative to steps 1-3: Pyruvate => Acetyl-CoA. Pyruvate + CoA + NAD+ <=> Acetyl-CoA + CO2 + NADH + H+ (R00209, EC 1.2.1.104). Catalysed by dihydrolipoyl dehydrogenase: lpdA. Alternatively: 2 Reduced ferredoxin + Acetyl-CoA + CO2 + 2 H+ <=> 2 Oxidized ferredoxin + Pyruvate + CoA (R01196, EC 1.2.7.1, 1.2.7.11). Catalysed by 2-oxoglutarate/2-oxoacid ferredoxin oxidoreductase subunit alpha: vorB (G7050_14605), G7050_15735; 2-oxoglutarate/2-oxoacid ferredoxin oxidoreductase subunit beta: G7050_14610, G7050_15730; pyruvate-ferredoxin/flavodoxin oxidoreductase: nifJ (G7050_10520). Alternatively: Pyruvate + CoA + Oxidized flavodoxin <=> Acetyl-CoA + CO2 + Reduced flavodoxin (R10866, EC 1.2.8.1). Catalysed by pyruvate-ferredoxin/flavodoxin oxidoreductase: nifJ.
4) Enzyme N6-(dihydrolipoyl)lysine => Enzyme N6-(lipoyl)lysine. Enzyme N6-(dihydrolipoyl)lysine + NAD+ <=> Enzyme N6-(lipoyl)lysine + NADH + H+ (R07618, EC 1.8.1.4). Catalysed by dihydrolipoyl dehydrogenase: lpdA.

Cysteine biosynthesis, serine => cysteine (module M00021, complete in this genome)
1) L-Serine => O-Acetyl-L-serine. L-Serine + Acetyl-CoA <=> O-Acetyl-L-serine + CoA (R00586, EC 2.3.1.30). Catalysed by serine O-acetyltransferase: G7050_16415.
2) O-Acetyl-L-serine + Hydrogen sulfide => L-Cysteine. O-Acetyl-L-serine + Hydrogen sulfide <=> L-Cysteine + Acetate (R00897, EC 2.5.1.47). Catalysed by cysteine synthase: cysK (G7050_08075).

Phosphate acetyltransferase-acetate kinase pathway, acetyl-CoA => acetate (module M00579, complete in this genome)
1) Acetyl-CoA <=> Acetyl phosphate. Acetyl-CoA + Orthophosphate <=> CoA + Acetyl phosphate (R00230, EC 2.3.1.8). Catalysed by phosphate acetyltransferase: pta (G7050_06595).
2) Acetyl phosphate <=> Acetate. ATP + Acetate <=> ADP + Acetyl phosphate (R00315, EC 2.7.2.1). Catalysed by acetate kinase: G7050_06585.

CAM (Crassulacean acid metabolism), dark (module M00168, complete in this genome)
1) Phosphoenolpyruvate + CO2 => Oxaloacetate. Orthophosphate + Oxaloacetate <=> H2O + Phosphoenolpyruvate + CO2 (R00345, EC 4.1.1.31). Catalysed by phosphoenolpyruvate carboxylase: ppc (G7050_09675).
2) Oxaloacetate <=> (S)-Malate. (S)-Malate + NAD+ <=> Oxaloacetate + NADH + H+ (R00342, EC 1.1.1.37). Catalysed by malate dehydrogenase: G7050_14350, mdh (G7050_16555).

Pentose phosphate pathway (Pentose phosphate cycle) (module M00004, partly present)
1) beta-D-Glucose 6-phosphate => D-Glucono-1,5-lactone 6-phosphate. Reaction R02736 (zwf), as in step 1 of module M00006. Alternatively: Reaction R10907 (zwf), as in step 1 of module M00006.
2) D-Glucono-1,5-lactone 6-phosphate => 6-Phospho-D-gluconate. Reaction R02035 (pgl, G7050_17005), as in step 2 of module M00006.
3) 6-Phospho-D-gluconate => D-Ribulose 5-phosphate. Reaction R01528 (gnd), as in step 3 of module M00006. Alternatively: Reaction R10221 (gnd), as in step 3 of module M00006.
4) D-Ribulose 5-phosphate <=> D-Xylulose 5-phosphate (R01529, EC 5.1.3.1). Catalysed by ribulose-phosphate 3-epimerase: G7050_04925.
5) From the product of step 3: D-Ribulose 5-phosphate <=> D-Ribose 5-phosphate. D-Ribose 5-phosphate <=> D-Ribulose 5-phosphate (R01056, EC 5.3.1.6). Catalysed by ribose 5-phosphate isomerase B: rpiB (G7050_16260).
6) D-Ribose 5-phosphate + D-Xylulose 5-phosphate <=> Sedoheptulose 7-phosphate + D-Glyceraldehyde 3-phosphate. Sedoheptulose 7-phosphate + D-Glyceraldehyde 3-phosphate <=> D-Ribose 5-phosphate + D-Xylulose 5-phosphate (R01641, EC 2.2.1.1). Catalysed by transketolase: G7050_16255.
7) Sedoheptulose 7-phosphate + D-Glyceraldehyde 3-phosphate <=> D-Erythrose 4-phosphate + D-Fructose 6-phosphate. Reaction R08575. No gene is listed for this step.
8) D-Erythrose 4-phosphate + D-Xylulose 5-phosphate <=> D-Fructose 6-phosphate + D-Glyceraldehyde 3-phosphate. D-Fructose 6-phosphate + D-Glyceraldehyde 3-phosphate <=> D-Erythrose 4-phosphate + D-Xylulose 5-phosphate (R01067, EC 2.2.1.1). Catalysed by transketolase: G7050_16255.
9) D-Fructose 6-phosphate <=> alpha-D-Glucose 6-phosphate. Reaction R13199 (G7050_02920), as in step 2 of module M00001.
10) alpha-D-Glucose 6-phosphate <=> beta-D-Glucose 6-phosphate (R02739, EC 5.3.1.9). Catalysed by glucose-6-phosphate isomerase: G7050_02920.

Reductive pentose phosphate cycle (Calvin cycle) (module M00165, partly present)
1) CO2 + D-Ribulose 1,5-bisphosphate => 3-Phospho-D-glycerate. Reaction R00024. No gene is listed for this step.
2) 3-Phospho-D-glycerate <=> 3-Phospho-D-glyceroyl phosphate. Reaction R01512 (G7050_02210), as in step 7 of module M00001.
3) 3-Phospho-D-glyceroyl phosphate <=> D-Glyceraldehyde 3-phosphate. Reaction R01061 (gap), as in step 6 of module M00001.
4) D-Glyceraldehyde 3-phosphate <=> Glycerone phosphate. Reaction R01015 (G7050_06340), as in step 5 of module M00001.
5) D-Glyceraldehyde 3-phosphate + Glycerone phosphate <=> D-Fructose 1,6-bisphosphate. Reaction R01068 (G7050_13700, G7050_14720), as in step 4 of module M00001.
6) D-Fructose 1,6-bisphosphate => D-Fructose 6-phosphate. D-Fructose 1,6-bisphosphate + H2O <=> D-Fructose 6-phosphate + Orthophosphate (R00762, EC 3.1.3.11). Catalysed by fructose-1,6-bisphosphatase I: fbp (G7050_15265).
7) D-Fructose 6-phosphate + D-Glyceraldehyde 3-phosphate <=> D-Erythrose 4-phosphate + D-Xylulose 5-phosphate. Reaction R01067 (G7050_16255), as in step 8 of module M00004.
8) D-Erythrose 4-phosphate + Glycerone phosphate => Sedoheptulose 1,7-bisphosphate. Sedoheptulose 1,7-bisphosphate <=> Glycerone phosphate + D-Erythrose 4-phosphate (R01829, EC 4.1.2.13). Catalysed by fructose-bisphosphate aldolase, class II: G7050_13700; fructose-bisphosphate aldolase, class I: G7050_14720.
9) From the product of step 7: D-Erythrose 4-phosphate + D-Fructose 6-phosphate <=> Sedoheptulose 7-phosphate + D-Glyceraldehyde 3-phosphate. Reaction R08575. No gene is listed for this step.
10) From the product of step 8: Sedoheptulose 1,7-bisphosphate => Sedoheptulose 7-phosphate. Reaction R01845. No gene is listed for this step.
11) Sedoheptulose 7-phosphate + D-Glyceraldehyde 3-phosphate <=> D-Ribose 5-phosphate + D-Xylulose 5-phosphate. Reaction R01641 (G7050_16255), as in step 6 of module M00004.
12) D-Ribose 5-phosphate <=> D-Ribulose 5-phosphate. Reaction R01056 (rpiB), as in step 5 of module M00004.
13) From the product of step 11: D-Xylulose 5-phosphate <=> D-Ribulose 5-phosphate. Reaction R01529 (G7050_04925), as in step 4 of module M00004.
14) D-Ribulose 5-phosphate => D-Ribulose 1,5-bisphosphate. Reaction R01523. No gene is listed for this step.

Reductive citrate cycle (Arnon-Buchanan cycle) (module M00173, partly present)
1) Acetyl-CoA <=> Pyruvate. Reaction R01196 (vorB, G7050_15735, G7050_14610, G7050_15730, nifJ), as in the alternative to steps 1-3 of module M00307. Alternatively: Reaction R10866 (nifJ), as in the alternative to steps 1-3 of module M00307.
2) Pyruvate => Phosphoenolpyruvate. Reaction R00199 or R00206. No gene is listed for this step.
3) Phosphoenolpyruvate => Oxaloacetate. Reaction R00345 (ppc), as in step 1 of module M00168.
Alternative to steps 2-3: Pyruvate => Oxaloacetate. ATP + Pyruvate + HCO3- <=> ADP + Orthophosphate + Oxaloacetate (R00344, EC 6.4.1.1). Catalysed by pyruvate carboxylase subunit B: G7050_01830.
4) Oxaloacetate <=> (S)-Malate. Reaction R00342 (G7050_14350, mdh), as in step 2 of module M00168.
5) (S)-Malate <=> Fumarate. (S)-Malate <=> Fumarate + H2O (R01082, EC 4.2.1.2). Catalysed by fumarate hydratase, class I: G7050_13010; fumarate hydratase, class II: fumC (G7050_08490).
6) Fumarate <=> Succinate. Quinone + Succinate <=> Hydroquinone + Fumarate (R02164, EC 1.3.5.1). Catalysed by succinate dehydrogenase flavoprotein subunit: G7050_07900; succinate dehydrogenase iron-sulfur subunit: G7050_07895; succinate dehydrogenase cytochrome b subunit: G7050_07905.
7) Succinate <=> Succinyl-CoA. Reaction R00405. No gene is listed for this step.
8) Succinyl-CoA <=> 2-Oxoglutarate. 2 Reduced ferredoxin + Succinyl-CoA + CO2 + 2 H+ <=> 2 Oxidized ferredoxin + 2-Oxoglutarate + CoA (R01197, EC 1.2.7.11, 1.2.7.3). Catalysed by 2-oxoglutarate/2-oxoacid ferredoxin oxidoreductase subunit alpha: vorB, G7050_15735; 2-oxoglutarate/2-oxoacid ferredoxin oxidoreductase subunit beta: G7050_14610, G7050_15730; 2-oxoglutarate ferredoxin oxidoreductase subunit delta: G7050_14600; 2-oxoglutarate ferredoxin oxidoreductase subunit gamma: G7050_14615.
9) 2-Oxoglutarate <=> Isocitrate. Reaction R00267 (icd), as in step 3 of module M00010.
10) Isocitrate => cis-Aconitate. Reaction R01900 (G7050_01420), as in step 2 of module M00010.
11) cis-Aconitate => Citrate. Reaction R01325 (G7050_01420), as in step 2 of module M00010.
12) Citrate => (3S)-Citryl-CoA. Reaction R01322. No gene is listed for this step.
13) (3S)-Citryl-CoA => Oxaloacetate + Acetyl-CoA. Reaction R00354. No gene is listed for this step.

Semi-phosphorylative Entner-Doudoroff pathway, gluconate => glycerate-3P (module M00308, partly present)
1) D-Gluconic acid => 2-Dehydro-3-deoxy-D-gluconate. Reaction R01538. No gene is listed for this step.
2) 2-Dehydro-3-deoxy-D-gluconate => 2-Dehydro-3-deoxy-6-phospho-D-gluconate. ATP + 2-Dehydro-3-deoxy-D-gluconate <=> ADP + 2-Dehydro-3-deoxy-6-phospho-D-gluconate (R01541, EC 2.7.1.45). Catalysed by 2-dehydro-3-deoxygluconokinase: G7050_02325, G7050_14805.
3) 2-Dehydro-3-deoxy-6-phospho-D-gluconate <=> D-Glyceraldehyde 3-phosphate + Pyruvate (R05605, EC 4.1.2.14). Catalysed by 2-dehydro-3-deoxyphosphogluconate aldolase / (4S)-4-hydroxy-2-oxoglutarate aldolase: G7050_02335, G7050_14810.
4) D-Glyceraldehyde 3-phosphate <=> 3-Phospho-D-glyceroyl phosphate. Reaction R01061 (gap), as in step 6 of module M00001.
5) 3-Phospho-D-glyceroyl phosphate <=> 3-Phospho-D-glycerate. Reaction R01512 (G7050_02210), as in step 7 of module M00001.

Propanoyl-CoA metabolism, propanoyl-CoA => succinyl-CoA (module M00741, partly present)
1) Propanoyl-CoA => (S)-Methylmalonyl-CoA. Reaction R01859. No gene is listed for this step.
2) (S)-Methylmalonyl-CoA => (R)-Methylmalonyl-CoA. (R)-Methylmalonyl-CoA <=> (S)-Methylmalonyl-CoA (R02765, EC 5.1.99.1). Catalysed by methylmalonyl-CoA/ethylmalonyl-CoA epimerase: mce (G7050_13160).
3) (R)-Methylmalonyl-CoA <=> Succinyl-CoA (R00833, EC 5.4.99.2). Catalysed by methylmalonyl-CoA mutase: scpA (G7050_16120), mutA (G7050_16125).

Further reactions
(2S)-Ethylmalonyl-CoA <=> (2R)-Ethylmalonyl-CoA (R09979, EC 5.1.99.1). Catalysed by methylmalonyl-CoA/ethylmalonyl-CoA epimerase: mce.
Hydrogen peroxide => Oxygen. 2 Hydrogen peroxide <=> Oxygen + 2 H2O (R00009, EC 1.11.1.6). Catalysed by catalase: G7050_16870.
Glycine => L-Serine. 5,10-Methylenetetrahydrofolate + Glycine + H2O <=> Tetrahydrofolate + L-Serine (R00945, EC 2.1.2.1). Catalysed by glycine hydroxymethyltransferase: G7050_00915.
Coenzyme M 7-mercaptoheptanoylthreonine-phosphate heterodisulfide => Coenzyme B + Coenzyme M. Coenzyme B + Coenzyme M + 2 Oxidized ferredoxin <=> Coenzyme M 7-mercaptoheptanoylthreonine-phosphate heterodisulfide + 2 Reduced ferredoxin + 2 H+ (R11931, EC 1.8.7.3). Catalysed by heterodisulfide reductase subunit A2: G7050_05255; heterodisulfide reductase subunit B2: G7050_05250; heterodisulfide reductase subunit C2: G7050_05245.
Coenzyme M 7-mercaptoheptanoylthreonine-phosphate heterodisulfide => Coenzyme B + Coenzyme M. Coenzyme B + Coenzyme M + 2 Coenzyme F420 + 2 Reduced ferredoxin + 2 H+ <=> Coenzyme M 7-mercaptoheptanoylthreonine-phosphate heterodisulfide + 2 Reduced coenzyme F420 + 2 Oxidized ferredoxin (R11928, EC 1.8.98.4). Catalysed by heterodisulfide reductase subunit A2: G7050_05255; heterodisulfide reductase subunit B2: G7050_05250; heterodisulfide reductase subunit C2: G7050_05245.
Coenzyme M 7-mercaptoheptanoylthreonine-phosphate heterodisulfide => Coenzyme B + Coenzyme M. Coenzyme B + Coenzyme M + 2 Reduced ferredoxin + 2 H+ <=> Coenzyme M 7-mercaptoheptanoylthreonine-phosphate heterodisulfide + 2 Oxidized ferredoxin + 2 Hydrogen (R11943, EC 1.8.98.5). Catalysed by heterodisulfide reductase subunit A2: G7050_05255; heterodisulfide reductase subunit B2: G7050_05250; heterodisulfide reductase subunit C2: G7050_05245; F420-non-reducing hydrogenase iron-sulfur subunit: G7050_05265.
Coenzyme M 7-mercaptoheptanoylthreonine-phosphate heterodisulfide => Coenzyme B + Coenzyme M. Coenzyme B + Coenzyme M + 2 Reduced ferredoxin + 2 CO2 + 2 H+ <=> Coenzyme M 7-mercaptoheptanoylthreonine-phosphate heterodisulfide + 2 Oxidized ferredoxin + 2 Formate (R11944, EC 1.8.98.6). Catalysed by heterodisulfide reductase subunit A2: G7050_05255; heterodisulfide reductase subunit B2: G7050_05250; heterodisulfide reductase subunit C2: G7050_05245; F420-non-reducing hydrogenase iron-sulfur subunit: G7050_05265.
Acetate => Acetyl-CoA. ATP + Acetate + CoA <=> AMP + Diphosphate + Acetyl-CoA (R00235, EC 6.2.1.1). Catalysed by acetyl-CoA synthetase: G7050_16390.
Formate + Tetrahydrofolate => 10-Formyltetrahydrofolate. Tetrahydrofolate + Formate + ATP <=> ADP + Orthophosphate + 10-Formyltetrahydrofolate (R00943, EC 6.3.4.3). Catalysed by formate--tetrahydrofolate ligase: G7050_06230.
10-Formyltetrahydrofolate => 5,10-Methenyltetrahydrofolate. 5,10-Methenyltetrahydrofolate + H2O <=> 10-Formyltetrahydrofolate + H+ (R01655, EC 3.5.4.9). Catalysed by methylenetetrahydrofolate dehydrogenase (NADP+) / methenyltetrahydrofolate cyclohydrolase: folD (G7050_10200).
5,10-Methenyltetrahydrofolate => 5,10-Methylenetetrahydrofolate. 5,10-Methylenetetrahydrofolate + NADP+ <=> 5,10-Methenyltetrahydrofolate + NADPH (R01220, EC 1.5.1.5). Catalysed by methylenetetrahydrofolate dehydrogenase (NADP+) / methenyltetrahydrofolate cyclohydrolase: folD.
5,10-Methylenetetrahydrofolate => 5-Methyltetrahydrofolate. 5-Methyltetrahydrofolate + NAD+ <=> 5,10-Methylenetetrahydrofolate + NADH + H+ (R07168, EC 1.5.1.54). Catalysed by methylenetetrahydrofolate reductase (NADH): G7050_02020.
(S)-Malate <=> Pyruvate + CO2. (S)-Malate + NADP+ <=> Pyruvate + CO2 + NADPH + H+ (R00216, EC 1.1.1.40). Catalysed by malate dehydrogenase (oxaloacetate-decarboxylating)(NADP+): G7050_00745.
D-Ribose 5-phosphate <=> 5-Phospho-alpha-D-ribose 1-diphosphate. ATP + D-Ribose 5-phosphate <=> AMP + 5-Phospho-alpha-D-ribose 1-diphosphate (R01049, EC 2.7.6.1). Catalysed by ribose-phosphate pyrophosphokinase: G7050_09595.
(S)-3-Hydroxybutanoyl-CoA <=> Acetoacetyl-CoA. (S)-3-Hydroxybutanoyl-CoA + NADP+ <=> Acetoacetyl-CoA + NADPH + H+ (R01976, EC 1.1.1.157). Catalysed by 3-hydroxybutyryl-CoA dehydrogenase: G7050_06590.
2-Oxoglutarate => Succinyl-CoA. 2-Oxoglutarate + CoA + NAD+ <=> Succinyl-CoA + CO2 + NADH + H+ (R08549, EC 1.2.1.105). Catalysed by dihydrolipoyl dehydrogenase: lpdA; 2-oxoglutarate dehydrogenase E2 component (dihydrolipoamide succinyltransferase): G7050_00545.
alpha-D-Glucose 6-phosphate <=> beta-D-Fructose 6-phosphate (R02740, EC 5.3.1.9). Catalysed by glucose-6-phosphate isomerase: G7050_02920.
L-Serine => Ammonia + Pyruvate. L-Serine <=> Pyruvate + Ammonia (R00220, EC 4.3.1.17, 4.3.1.19). Catalysed by L-serine dehydratase: G7050_17590; threonine dehydratase: ilvA (G7050_01945).

Modules complete in this genome
Serine biosynthesis, glycerate-3P => serine (M00020)
Cysteine biosynthesis, serine => cysteine (M00021)
Citrate cycle, first carbon oxidation, oxaloacetate => 2-oxoglutarate (M00010)
Glycolysis, core module involving three-carbon compounds (M00002)
PRPP biosynthesis, ribose-5P => PRPP (M00005)
Pentose phosphate pathway, oxidative phase, glucose-6P => ribulose-5P (M00006)
Glycolysis (Embden-Meyerhof pathway), glucose => pyruvate (M00001)
Glycine cleavage system (M00621)
Phosphate acetyltransferase-acetate kinase pathway, acetyl-CoA => acetate (M00579)
CAM (Crassulacean acid metabolism), dark (M00168)
Pyruvate oxidation, pyruvate => acetyl-CoA (M00307)
